One subsystem of phaeogem Ectocarpus sp2 MALE, a genome-scale metabolic model of Ectocarpus: 9 reactions and 17 genes.

- a (6S)-5-formyltetrahydrofolate + ATP → a 5,10-methenyltetrahydrofolate + ADP + phosphate in the cytosol. 5-Formyltetrahydrofolate cyclo-ligase (ADP-forming), encoded by (Ecto_sp2_M_contig6865_13844_1) or (Ecto_sp2_M_contig4979_11355_1).
- a 5,10-methenyltetrahydrofolate + H2O ⇌ an N10-formyltetrahydrofolate + H+ in the cytosol. 5,10-Methenyltetrahydrofolate 5-hydrolase(decyclizing), encoded by (Ecto_sp2_M_contig7745_14744_1 and Ecto_sp2_M_contig1646_4069_1) or (Ecto_sp2_M_contig3882_9725_1) or (Ecto_sp2_M_contig12122_1604_1).
- a 5,10-methylenetetrahydrofolate + NADP+ ⇌ a 5,10-methenyltetrahydrofolate + NADPH in the cytosol. 5,10-methylenetetrahydrofolate:NADP+ oxidoreductase, encoded by (Ecto_sp2_M_contig3882_9725_1) or (Ecto_sp2_M_contig12122_1604_1) or (Ecto_sp2_M_contig7745_14744_1 and Ecto_sp2_M_contig1646_4069_1) or (Ecto_sp2_M_contig8365_15367_1).
- a 5-methyltetrahydrofolate + L-homocysteine → L-methionine + a tetrahydrofolate in the cytosol. 5-Methyltetrahydrofolate:L-homocysteine S-methyltransferase, encoded by Ecto_sp2_M_contig567_12330_1 and Ecto_sp2_M_contig567_12331_1.
- a tetrahydrofolate + ATP + formate → an N10-formyltetrahydrofolate + ADP + phosphate in the cytosol. Formate:tetrahydrofolate ligase (ADP-forming), encoded by (Ecto_sp2_M_contig3882_9725_1) or (Ecto_sp2_M_contig12122_1604_1) or (Ecto_sp2_M_contig7745_14744_1 and Ecto_sp2_M_contig1646_4069_1).
- glycine + a tetrahydrofolate + NAD+ ⇌ a 5,10-methylenetetrahydrofolate + ammonium + CO2 + NADH in the cytosol. glycine synthase, encoded by Ecto_sp2_M_contig4683_10919_1.
- L-serine + a tetrahydrofolate ⇌ glycine + a 5,10-methylenetetrahydrofolate + H2O in the cytosol. 5,10-Methylenetetrahydrofolate:glycine hydroxymethyltransferase, encoded by (Ecto_sp2_M_contig10318_265_1) or (Ecto_sp2_M_contig10318_266_1) or (Ecto_sp2_M_contig6184_13010_1) or (Ecto_sp2_M_contig4991_11374_1) or (Ecto_sp2_M_contig10318_266_1 and Ecto_sp2_M_contig10318_265_1) or (Ecto_sp2_M_contig10318_266_1 and Ecto_sp2_M_contig6184_13010_1 and Ecto_sp2_M_contig10318_265_1).
- a 5,10-methylenetetrahydrofolate + dUMP → dTMP + a 7,8-dihydrofolate in the cytosol. 5,10-Methylenetetrahydrofolate:dUMP C-methyltransferase, encoded by (Ecto_sp2_M_contig4979_11356_1) or (Ecto_sp2_M_contig1479_3256_1) or (Ecto_sp2_M_contig1389_2737_1).
- a 7,8-dihydrofolate + NADPH + H+ → a tetrahydrofolate + NADP+ in the cytosol. 5,6,7,8-Tetrahydrofolate:NADP+ oxidoreductase, encoded by (Ecto_sp2_M_contig4979_11356_1) or (Ecto_sp2_M_contig1479_3256_1).

Subsystem: folate transformations II